Transport, Outer Membrane Porin in Fusobacterium perfoetens ATCC 29250
Subsystem of EMBL GEMs Fusobacterium perfoetens ATCC 29250, a genome-scale metabolic model of Fusobacterium perfoetens ATCC 29250. It holds 68 reactions and 2 genes.
The model file names no subsystems; reactions are grouped by the subsystem or pathway that their identifiers have in BiGG, VMH, KEGG or MetaCyc, so a group may be only a fragment of its pathway.

- 2',3'-Cyclic AMP [extracellular space] <-> 2',3'-Cyclic AMP [periplasm]. 23cAMP transport via diffusion (extracellular to periplasm), no gene assigned.
- 2',3'-Cyclic CMP [extracellular space] <-> 2',3'-Cyclic CMP [periplasm]. 23cCMP transport via diffusion (extracellular to periplasm), no gene assigned.
- 2',3'-Cyclic GMP [extracellular space] <-> 2',3'-Cyclic GMP [periplasm]. 23cGMP transport via diffusion (extracellular to periplasm), no gene assigned.
- 2',3'-Cyclic UMP [extracellular space] <-> 2',3'-Cyclic UMP [periplasm]. 23cUMP transport via diffusion (extracellular to periplasm), no gene assigned.
- 2,3-diaminopropionate [extracellular space] <-> 2,3-diaminopropionate [periplasm]. 2,3-diaminopropionate transport via diffusion, no gene assigned.
- N-Acetyl-D-glucosamine [extracellular space] <-> N-Acetyl-D-glucosamine [periplasm]. N-Acetyl-D-glucosamine transport via diffusion (extracellular to periplasm), no gene assigned.
- Acetate [extracellular space] <-> Acetate [periplasm]. Acetate transport via diffusion (extracellular to periplasm), encoded by T364_RS0105695 [WP_027128723_1].
- Adenine [extracellular space] <-> Adenine [periplasm]. Adenine transport via diffusion (extracellular to periplasm), no gene assigned.
- L-Alanine [extracellular space] <-> L-Alanine [periplasm]. L-alanine transport via diffusion (extracellular to periplasm), no gene assigned.
- L-Aspartate [extracellular space] <-> L-Aspartate [periplasm]. L-aspartate transport via diffusion (extracellular to periplasm), no gene assigned.
- Butyrate (n-C4:0) [extracellular space] <-> Butyrate (n-C4:0) [periplasm]. Butyrate transport via diffusion (extracellular to periplasm), encoded by T364_RS0105695 [WP_027128723_1].
- Calcium [extracellular space] <-> Calcium [periplasm]. Calcium (Ca+2) transport via diffusion (extracellular to periplasm) (EC 3.6.3.8), encoded by T364_RS0105695 [WP_027128723_1].
- Cadmium [extracellular space] <-> Cadmium [periplasm]. Cadmium (Cd+2) transport via diffusion (extracellular to periplasm), encoded by T364_RS0105695 [WP_027128723_1].
- Choline [extracellular space] <-> Choline [periplasm]. Choline transport via diffusion (extracellular to periplasm), no gene assigned.
- Citrate [extracellular space] <-> Citrate [periplasm]. Citrate transport via diffusion (extracellular to periplasm), no gene assigned.
- Chloride [extracellular space] <-> Chloride [periplasm]. Chloride (Cl-1) transport via diffusion (extracellular to periplasm), encoded by T364_RS0105695 [WP_027128723_1].
- CO2 [extracellular space] <-> CO2 [periplasm]. CO2 transport via diffusion (extracellular to periplasm), encoded by T364_RS0105695 [WP_027128723_1].
- Co2+ [extracellular space] <-> Co2+ [periplasm]. Cobalt (Co+2) transport via diffusion (extracellular to periplasm), encoded by T364_RS0105695 [WP_027128723_1].
- Cytosine [extracellular space] <-> Cytosine [periplasm]. Cytosine transport via diffusion (extracellular to periplasm), no gene assigned.
- Cu2+ [extracellular space] <-> Cu2+ [periplasm]. Copper (Cu+2) transport via diffusion (extracellular to periplasm), encoded by T364_RS0105695 [WP_027128723_1].
- D Arabinose [extracellular space] <-> D Arabinose [periplasm]. D-arabinose transport via diffusion (extracellular to periplasm), encoded by T364_RS0106825 [WP_027128913_1].
- Ethanolamine [extracellular space] <-> Ethanolamine [periplasm]. Ethanolamine transport via diffusion (extracellular), no gene assigned.
- Ethanol [extracellular space] <-> Ethanol [periplasm]. Ethanol transport via diffusion (extracellular to periplasm), encoded by T364_RS0105695 [WP_027128723_1].
- Fe2+ [extracellular space] <-> Fe2+ [periplasm]. Iron (II) transport via diffusion (extracellular to periplasm), encoded by T364_RS0105695 [WP_027128723_1].
- Fe3+ [extracellular space] <-> Fe3+ [periplasm]. Iron (III) transport via diffusion (extracellular to periplasm), encoded by T364_RS0105695 [WP_027128723_1].
- Formate [extracellular space] <-> Formate [periplasm]. Formate transport via diffusion (extracellular to periplasm), encoded by T364_RS0105695 [WP_027128723_1].
- D-Fructose [extracellular space] <-> D-Fructose [periplasm]. D-fructose transport via diffusion (extracellular to periplasm), no gene assigned.
- Fumarate [extracellular space] <-> Fumarate [periplasm]. Fumarate transport via diffusion (extracellular to periplasm), no gene assigned.
- Sn-Glycero-3-phosphocholine [extracellular space] <-> Sn-Glycero-3-phosphocholine [periplasm]. Glycero-3-phosphocholine transport via diffusion (extracellular to periplasm), no gene assigned.
- Sn-Glycero-3-phospho-1-inositol [extracellular space] <-> Sn-Glycero-3-phospho-1-inositol [periplasm]. Glycero-3-phospho-1-inositol transport via diffusion (extracellular to periplasm), no gene assigned.
- Glycerophosphoserine [extracellular space] <-> Glycerophosphoserine [periplasm]. Glycerophosphserine transport via diffusion (extracellular to periplasm), no gene assigned.
- D-Galacturonate [extracellular space] <-> D-Galacturonate [periplasm]. D-galacturonate transport via diffusion (extracellular to periplasm), encoded by T364_RS0105695 [WP_027128723_1].
- D-Glucose [extracellular space] <-> D-Glucose [periplasm]. Glucose transport via diffusion (extracellular to periplasm), no gene assigned.
- D-Glucuronate [extracellular space] <-> D-Glucuronate [periplasm]. D-glucuronat transport via diffusion (extracellular to periplasm), encoded by T364_RS0105695 [WP_027128723_1].
- L-Glutamine [extracellular space] <-> L-Glutamine [periplasm]. L-glutamine transport via diffusion (extracellular to periplasm), no gene assigned.
- Glycerol 3-phosphate [extracellular space] <-> Glycerol 3-phosphate [periplasm]. Glycerol-3-phosphate transport via diffusion (extracellular to periplasm), no gene assigned.
- Glycerol [extracellular space] <-> Glycerol [periplasm]. Glycerol transport via diffusion (extracellular to periplasm), encoded by T364_RS0105695 [WP_027128723_1].
- Glycine [extracellular space] <-> Glycine [periplasm]. Glycine transport via diffusion (extracellular to periplasm), no gene assigned.
- Guanosine [extracellular space] <-> Guanosine [periplasm]. Guanosine transport via diffusion (extracellular to periplasm), no gene assigned.
- Reduced glutathione [extracellular space] <-> Reduced glutathione [periplasm]. Glutathione transport via diffusion (extracellular to periplasm), no gene assigned.
- H2O [extracellular space] <-> H2O [periplasm]. H2O transport via diffusion (extracellular to periplasm), encoded by T364_RS0105695 [WP_027128723_1] (can also be spontaneous).
- H2 [extracellular space] <-> H2 [periplasm]. Hydrogen transport via diffusion (extracellular to periplasm), encoded by T364_RS0105695 [WP_027128723_1].
- H+ [extracellular space] <-> H+ [periplasm]. Proton transport via diffusion (extracellular to periplasm), encoded by T364_RS0105695 [WP_027128723_1].
- Hypoxanthine [extracellular space] <-> Hypoxanthine [periplasm]. Hypoxanthine transport via diffusion (extracellular to periplasm), encoded by T364_RS0105695 [WP_027128723_1].
- L-Isoleucine [extracellular space] <-> L-Isoleucine [periplasm]. L-isoleucine transport via diffusion (extracellular to periplasm), encoded by T364_RS0105695 [WP_027128723_1].
- Potassium [extracellular space] <-> Potassium [periplasm]. Potassium transport via diffusion (extracellular to periplasm), encoded by T364_RS0105695 [WP_027128723_1].
- L-Leucine [extracellular space] <-> L-Leucine [periplasm]. L-leucine transport via diffusion (extracellular to periplasm), encoded by T364_RS0105695 [WP_027128723_1].
- L-Lysine [extracellular space] <-> L-Lysine [periplasm]. L-lysine transport via diffusion (extracellular to periplasm), encoded by T364_RS0105695 [WP_027128723_1].
- Melibiose [extracellular space] <-> Melibiose [periplasm]. Melibiose transport via diffusion (extracellular to periplasm), no gene assigned.
- Methanol [extracellular space] <-> Methanol [periplasm]. Methanol transport via diffusion (extracellular to periplasm), encoded by T364_RS0105695 [WP_027128723_1].
- Magnesium [extracellular space] <-> Magnesium [periplasm]. Magnesium (Mg+2) transport via diffusion (extracellular to periplasm), encoded by T364_RS0105695 [WP_027128723_1].
- Mn2+ [extracellular space] <-> Mn2+ [periplasm]. Manganese (Mn+2) transport via diffusion (extracellular to periplasm), encoded by T364_RS0105695 [WP_027128723_1].
- Sodium [extracellular space] <-> Sodium [periplasm]. Sodium transport via diffusion (extracellular to periplasm), encoded by T364_RS0105695 [WP_027128723_1].
- Ammonium [extracellular space] <-> Ammonium [periplasm]. Ammonia transport via diffusion (extracellular to periplasm), encoded by T364_RS0105695 [WP_027128723_1] (can also be spontaneous).
- Nickel [extracellular space] <-> Nickel [periplasm]. Nickel transport via diffusion (extracellular to periplasm), encoded by T364_RS0105695 [WP_027128723_1].
- Nitrite [extracellular space] <-> Nitrite [periplasm]. Nitrite transport via diffusion (extracellular to periplasm), encoded by T364_RS0105695 [WP_027128723_1].
- Nitrate [extracellular space] <-> Nitrate [periplasm]. Nitrate transport via diffusion (extracellular to periplasm), encoded by T364_RS0105695 [WP_027128723_1].
- Phosphate [extracellular space] <-> Phosphate [periplasm]. Phosphate transport via diffusion (extracellular to periplasm), encoded by T364_RS0105695 [WP_027128723_1].
- (R)-Pantothenate [extracellular space] <-> (R)-Pantothenate [periplasm]. Pantothenate transport via diffusion (extracellular to periplasm), no gene assigned.
- Propionate (n-C3:0) [extracellular space] <-> Propionate (n-C3:0) [periplasm]. Propionate transport via diffusion, encoded by T364_RS0105695 [WP_027128723_1].
- L-Proline [extracellular space] <-> L-Proline [periplasm]. L-proline transport via diffusion (extracellular to periplasm), no gene assigned.
- Putrescine [extracellular space] <-> Putrescine [periplasm]. Putrescine transport via diffusion (extracellular to periplasm), no gene assigned.
- Pyruvate [extracellular space] <-> Pyruvate [periplasm]. Pyruvate transport via diffusion (extracellular to periplasm), encoded by T364_RS0105695 [WP_027128723_1].
- Raffinose [extracellular space] <-> Raffinose [periplasm]. Raffinose transport transport via diffusion extracellular to periplasm, encoded by T364_RS0106825 [WP_027128913_1].
- D-Ribose [extracellular space] <-> D-Ribose [periplasm]. Ribose transport via diffusion (extracellular to periplasm), no gene assigned.
- Sulfate [extracellular space] <-> Sulfate [periplasm]. Sulfate transport via diffusion (extracellular to periplasm), encoded by T364_RS0105695 [WP_027128723_1].
- L-Valine [extracellular space] <-> L-Valine [periplasm]. L-valine transport via diffusion (extracellular to periplasm), encoded by T364_RS0105695 [WP_027128723_1].
- Zinc [extracellular space] <-> Zinc [periplasm]. Zinc (Zn+2) transport via diffusion (extracellular to periplasm), encoded by T364_RS0105695 [WP_027128723_1].